A KEGG organism pathway
Organism: Anaerostipes rhamnosivorans (Prokaryotes > Bacteria > Clostridia > Anaerostipes) (part 1 of 2)
Derived from the reference map by orthology, which does not show that the pathway is active here.

## Reaction sequence 1
(1) Pyruvate <=> (S)-2-Acetolactate. (S)-2-Acetolactate + CO2 <=> 2 Pyruvate (R00226, EC 2.2.1.6). Catalysed by acetolactate synthase I/II/III large subunit: AR1Y2_1432, AR1Y2_2102, AR1Y2_2243; acetolactate synthase I/III small subunit: AR1Y2_1737, AR1Y2_2242.
(2) (S)-2-Acetolactate <=> 3-Hydroxy-3-methyl-2-oxobutanoic acid (R05071, EC 1.1.1.86). Catalysed by ketol-acid reductoisomerase: AR1Y2_1738.
(3) 3-Hydroxy-3-methyl-2-oxobutanoic acid <=> (R)-2,3-Dihydroxy-3-methylbutanoate. (R)-2,3-Dihydroxy-3-methylbutanoate + NADP+ <=> 3-Hydroxy-3-methyl-2-oxobutanoic acid + NADPH + H+ (R04440, EC 1.1.1.86). Catalysed by ketol-acid reductoisomerase: AR1Y2_1738.
* Alternative to steps 2-3: (S)-2-Acetolactate => (R)-2,3-Dihydroxy-3-methylbutanoate. (R)-2,3-Dihydroxy-3-methylbutanoate + NADP+ <=> (S)-2-Acetolactate + NADPH + H+ (R04439, EC 1.1.1.86). Catalysed by ketol-acid reductoisomerase: AR1Y2_1738.
(4) (R)-2,3-Dihydroxy-3-methylbutanoate <=> 3-Methyl-2-oxobutanoic acid. (R)-2,3-Dihydroxy-3-methylbutanoate <=> 3-Methyl-2-oxobutanoic acid + H2O (R04441, EC 4.2.1.9). Catalysed by dihydroxy-acid dehydratase: AR1Y2_0263, AR1Y2_2103.
(5) 3-Methyl-2-oxobutanoic acid <=> L-Valine. L-Valine + 2-Oxoglutarate <=> 3-Methyl-2-oxobutanoic acid + L-Glutamate (R01214, EC 2.6.1.42). Catalysed by branched-chain amino acid aminotransferase: AR1Y2_2726.
(6) New starting compound: 2-Oxobutanoate <=> (S)-2-Aceto-2-hydroxybutanoate. Pyruvate + 2-Oxobutanoate <=> (S)-2-Aceto-2-hydroxybutanoate + CO2 (R08648, EC 2.2.1.6). Catalysed by acetolactate synthase I/II/III large subunit: AR1Y2_1432, AR1Y2_2102, AR1Y2_2243; acetolactate synthase I/III small subunit: AR1Y2_1737, AR1Y2_2242.
(7) (S)-2-Aceto-2-hydroxybutanoate <=> (R)-3-Hydroxy-3-methyl-2-oxopentanoate (R05069, EC 1.1.1.86). Catalysed by ketol-acid reductoisomerase: AR1Y2_1738.
(8) (R)-3-Hydroxy-3-methyl-2-oxopentanoate <=> (R)-2,3-Dihydroxy-3-methylpentanoate. (R)-2,3-Dihydroxy-3-methylpentanoate + NADP+ <=> (R)-3-Hydroxy-3-methyl-2-oxopentanoate + NADPH + H+ (R05068, EC 1.1.1.86). Catalysed by ketol-acid reductoisomerase: AR1Y2_1738.
(9) (R)-2,3-Dihydroxy-3-methylpentanoate <=> (S)-3-Methyl-2-oxopentanoic acid. (R)-2,3-Dihydroxy-3-methylpentanoate <=> (S)-3-Methyl-2-oxopentanoic acid + H2O (R05070, EC 4.2.1.9). Catalysed by dihydroxy-acid dehydratase: AR1Y2_0263, AR1Y2_2103.
(10) (S)-3-Methyl-2-oxopentanoic acid <=> L-Isoleucine. L-Isoleucine + 2-Oxoglutarate <=> (S)-3-Methyl-2-oxopentanoic acid + L-Glutamate (R02199, EC 2.6.1.42). Catalysed by branched-chain amino acid aminotransferase: AR1Y2_2726.

## Reaction sequence 2
(1) 5-Phospho-alpha-D-ribose 1-diphosphate <=> 1-(5-Phospho-D-ribosyl)-ATP. 1-(5-Phospho-D-ribosyl)-ATP + Diphosphate <=> ATP + 5-Phospho-alpha-D-ribose 1-diphosphate (R01071, EC 2.4.2.17). Catalysed by ATP phosphoribosyltransferase: AR1Y2_1598.
(2) 1-(5-Phospho-D-ribosyl)-ATP <=> Phosphoribosyl-AMP. 1-(5-Phospho-D-ribosyl)-ATP + H2O <=> Phosphoribosyl-AMP + Diphosphate (R04035, EC 3.6.1.31). Catalysed by phosphoribosyl-AMP cyclohydrolase / phosphoribosyl-ATP pyrophosphohydrolase: AR1Y2_1601.
(3) Phosphoribosyl-AMP <=> 5-(5-Phospho-D-ribosylaminoformimino)-1-(5-phosphoribosyl)-imidazole-4-carboxamide. Phosphoribosyl-AMP + H2O <=> 5-(5-Phospho-D-ribosylaminoformimino)-1-(5-phosphoribosyl)-imidazole-4-carboxamide (R04037, EC 3.5.4.19). Catalysed by phosphoribosyl-AMP cyclohydrolase / phosphoribosyl-ATP pyrophosphohydrolase: AR1Y2_1601.
(4) 5-(5-Phospho-D-ribosylaminoformimino)-1-(5-phosphoribosyl)-imidazole-4-carboxamide <=> N-(5'-Phospho-D-1'-ribulosylformimino)-5-amino-1-(5''-phospho-D-ribosyl)-4-imidazolecarboxamide (R04640, EC 5.3.1.16). Catalysed by phosphoribosylformimino-5-aminoimidazole carboxamide ribotide isomerase: AR1Y2_3283.
(5) N-(5'-Phospho-D-1'-ribulosylformimino)-5-amino-1-(5''-phospho-D-ribosyl)-4-imidazolecarboxamide <=> D-erythro-1-(Imidazol-4-yl)glycerol 3-phosphate. N-(5'-Phospho-D-1'-ribulosylformimino)-5-amino-1-(5''-phospho-D-ribosyl)-4-imidazolecarboxamide + L-Glutamine <=> D-erythro-1-(Imidazol-4-yl)glycerol 3-phosphate + 1-(5'-Phosphoribosyl)-5-amino-4-imidazolecarboxamide + L-Glutamate (R04558, EC 4.3.2.10). Catalysed by imidazole glycerol-phosphate synthase subunit HisF: AR1Y2_2355; imidazole glycerol-phosphate synthase subunit HisH: AR1Y2_2356.
(6) D-erythro-1-(Imidazol-4-yl)glycerol 3-phosphate <=> 3-(Imidazol-4-yl)-2-oxopropyl phosphate. D-erythro-1-(Imidazol-4-yl)glycerol 3-phosphate <=> 3-(Imidazol-4-yl)-2-oxopropyl phosphate + H2O (R03457, EC 4.2.1.19). Catalysed by imidazoleglycerol-phosphate dehydratase: AR1Y2_1600.
(7) 3-(Imidazol-4-yl)-2-oxopropyl phosphate <=> L-Histidinol phosphate. L-Histidinol phosphate + 2-Oxoglutarate <=> 3-(Imidazol-4-yl)-2-oxopropyl phosphate + L-Glutamate (R03243, EC 2.6.1.9). Catalysed by histidinol-phosphate aminotransferase: AR1Y2_2731.
(8) L-Histidinol phosphate <=> L-Histidinol. L-Histidinol phosphate + H2O <=> L-Histidinol + Orthophosphate (R03013, EC 3.1.3.15). Catalysed by histidinol-phosphatase (PHP family): AR1Y2_1332.
(9) L-Histidinol <=> L-Histidinal. L-Histidinol + NAD+ <=> L-Histidinal + NADH + H+ (R03012, EC 1.1.1.23). Catalysed by histidinol dehydrogenase: AR1Y2_1599.
(10) L-Histidinal <=> L-Histidine. L-Histidinal + H2O + NAD+ <=> L-Histidine + NADH + H+ (R01163, EC 1.1.1.23). Catalysed by histidinol dehydrogenase: AR1Y2_1599.

## Reaction sequence 3
(1) L-Aspartate <=> 4-Phospho-L-aspartate. ATP + L-Aspartate <=> ADP + 4-Phospho-L-aspartate (R00480, EC 2.7.2.4). Catalysed by aspartate kinase: AR1Y2_3156.
(2) 4-Phospho-L-aspartate <=> L-Aspartate 4-semialdehyde. L-Aspartate 4-semialdehyde + Orthophosphate + NADP+ <=> 4-Phospho-L-aspartate + NADPH + H+ (R02291, EC 1.2.1.11). Catalysed by aspartate-semialdehyde dehydrogenase: AR1Y2_2099.
(3) L-Aspartate 4-semialdehyde <=> (2S,4S)-4-Hydroxy-2,3,4,5-tetrahydrodipicolinate. L-Aspartate 4-semialdehyde + Pyruvate <=> (2S,4S)-4-Hydroxy-2,3,4,5-tetrahydrodipicolinate + H2O (R10147, EC 4.3.3.7). Catalysed by 4-hydroxy-tetrahydrodipicolinate synthase: AR1Y2_2734.
(4) (2S,4S)-4-Hydroxy-2,3,4,5-tetrahydrodipicolinate <=> 2,3,4,5-Tetrahydrodipicolinate. 2,3,4,5-Tetrahydrodipicolinate + NAD+ + H2O <=> (2S,4S)-4-Hydroxy-2,3,4,5-tetrahydrodipicolinate + NADH + H+ (R04198, EC 1.17.1.8). Catalysed by 4-hydroxy-tetrahydrodipicolinate reductase: AR1Y2_2733. Alternatively: 2,3,4,5-Tetrahydrodipicolinate + NADP+ + H2O <=> (2S,4S)-4-Hydroxy-2,3,4,5-tetrahydrodipicolinate + NADPH + H+ (R04199, EC 1.17.1.8). Catalysed by 4-hydroxy-tetrahydrodipicolinate reductase: AR1Y2_2733.
(5) 2,3,4,5-Tetrahydrodipicolinate <=> LL-2,6-Diaminoheptanedioate. LL-2,6-Diaminoheptanedioate + 2-Oxoglutarate <=> 2,3,4,5-Tetrahydrodipicolinate + L-Glutamate + H2O (R07613, EC 2.6.1.83). Catalysed by LL-diaminopimelate aminotransferase: AR1Y2_2640.
(6) LL-2,6-Diaminoheptanedioate <=> meso-2,6-Diaminoheptanedioate (R02735, EC 5.1.1.7). Catalysed by diaminopimelate epimerase: AR1Y2_1379.
(7) meso-2,6-Diaminoheptanedioate <=> L-Lysine. meso-2,6-Diaminoheptanedioate <=> L-Lysine + CO2 (R00451, EC 4.1.1.20). Catalysed by diaminopimelate decarboxylase: AR1Y2_0490.

## Reaction sequence 4
(1) Chorismate <=> Anthranilate. Chorismate + Ammonia <=> Anthranilate + Pyruvate + H2O (R00985, EC 4.1.3.27). Catalysed by anthranilate synthase component I: AR1Y2_2832; anthranilate synthase/phosphoribosyltransferase: AR1Y2_2831. Alternatively: Chorismate + L-Glutamine <=> Anthranilate + Pyruvate + L-Glutamate (R00986, EC 4.1.3.27). Catalysed by anthranilate synthase component I: AR1Y2_2832; anthranilate synthase/phosphoribosyltransferase: AR1Y2_2831.
(2) Anthranilate <=> N-(5-Phospho-D-ribosyl)anthranilate. N-(5-Phospho-D-ribosyl)anthranilate + Diphosphate <=> Anthranilate + 5-Phospho-alpha-D-ribose 1-diphosphate (R01073, EC 2.4.2.18). Catalysed by anthranilate synthase/phosphoribosyltransferase: AR1Y2_2831.
(3) N-(5-Phospho-D-ribosyl)anthranilate <=> 1-(2-Carboxyphenylamino)-1-deoxy-D-ribulose 5-phosphate (R03509, EC 5.3.1.24). Catalysed by phosphoribosylanthranilate isomerase: AR1Y2_1678, AR1Y2_2829.
(4) 1-(2-Carboxyphenylamino)-1-deoxy-D-ribulose 5-phosphate <=> Indoleglycerol phosphate. 1-(2-Carboxyphenylamino)-1-deoxy-D-ribulose 5-phosphate <=> Indoleglycerol phosphate + CO2 + H2O (R03508, EC 4.1.1.48). Catalysed by indole-3-glycerol phosphate synthase: AR1Y2_2830.
(5) Indoleglycerol phosphate <=> L-Tryptophan. L-Serine + Indoleglycerol phosphate <=> L-Tryptophan + D-Glyceraldehyde 3-phosphate + H2O (R02722, EC 4.2.1.20). Catalysed by tryptophan synthase alpha chain: AR1Y2_2827, AR1Y2_3343; tryptophan synthase beta chain: AR1Y2_2828; tryptophan synthase beta chain: AR1Y2_1661.

## Reaction sequence 5
(1) L-Valine <=> 3-Methyl-2-oxobutanoic acid. Reaction R01214 (AR1Y2_2726), as in step 5 of reaction sequence 1.
(2) 3-Methyl-2-oxobutanoic acid <=> 2-Dehydropantoate. 5,10-Methylenetetrahydrofolate + 3-Methyl-2-oxobutanoic acid + H2O <=> Tetrahydrofolate + 2-Dehydropantoate (R01226, EC 2.1.2.11). Catalysed by 3-methyl-2-oxobutanoate hydroxymethyltransferase: AR1Y2_3290.
(3) 2-Dehydropantoate <=> (R)-Pantoate. (R)-Pantoate + NADP+ <=> 2-Dehydropantoate + NADPH + H+ (R02472, EC 1.1.1.169). Catalysed by 2-dehydropantoate 2-reductase: AR1Y2_0356, AR1Y2_1562.
(4) New starting compound: L-Aspartate <=> beta-Alanine. L-Aspartate <=> beta-Alanine + CO2 (R00489, EC 4.1.1.11, 4.1.1.15). Catalysed by aspartate 1-decarboxylase: AR1Y2_3288; glutamate decarboxylase: AR1Y2_2938.
(5) (R)-Pantoate + beta-Alanine <=> Pantothenate. ATP + (R)-Pantoate + beta-Alanine <=> AMP + Diphosphate + Pantothenate (R02473, EC 6.3.2.1). Catalysed by pantoate--beta-alanine ligase: AR1Y2_3289.

## Reaction sequence 6
(1) 3-Methyl-2-oxobutanoic acid + Acetyl-CoA <=> alpha-Isopropylmalate. alpha-Isopropylmalate + CoA <=> Acetyl-CoA + 3-Methyl-2-oxobutanoic acid + H2O (R01213, EC 2.3.3.13). Catalysed by 2-isopropylmalate synthase: AR1Y2_1211.
(2) alpha-Isopropylmalate <=> (2R,3S)-3-Isopropylmalate. alpha-Isopropylmalate <=> 2-Isopropylmaleate + H2O (R03968, EC 4.2.1.33). Catalysed by 3-isopropylmalate/(R)-2-methylmalate dehydratase large subunit: AR1Y2_1158, AR1Y2_1160; 3-isopropylmalate/(R)-2-methylmalate dehydratase small subunit: AR1Y2_1157, AR1Y2_1159. Then: (2R,3S)-3-Isopropylmalate <=> 2-Isopropylmaleate + H2O (R04001, EC 4.2.1.33). Catalysed by 3-isopropylmalate/(R)-2-methylmalate dehydratase large subunit: AR1Y2_1158, AR1Y2_1160; 3-isopropylmalate/(R)-2-methylmalate dehydratase small subunit: AR1Y2_1157, AR1Y2_1159.
(3) (2R,3S)-3-Isopropylmalate => 4-Methyl-2-oxopentanoate. (2R,3S)-3-Isopropylmalate + NAD+ <=> (2S)-2-Isopropyl-3-oxosuccinate + NADH + H+ (R04426, EC 1.1.1.85). Catalysed by 3-isopropylmalate dehydrogenase: AR1Y2_2104. Then: 4-Methyl-2-oxopentanoate + CO2 <=> (2S)-2-Isopropyl-3-oxosuccinate (R01652). Non-enzymatic.

## Reaction sequence 7
(1) D-Glucose 1-phosphate <=> dTDP-glucose. dTTP + D-Glucose 1-phosphate <=> Diphosphate + dTDP-glucose (R02328, EC 2.7.7.24). Catalysed by glucose-1-phosphate thymidylyltransferase: AR1Y2_3464.
(2) dTDP-glucose <=> dTDP-4-oxo-6-deoxy-D-glucose. dTDP-glucose <=> dTDP-4-oxo-6-deoxy-D-glucose + H2O (R06513, EC 4.2.1.46). Catalysed by dTDP-glucose 4,6-dehydratase: AR1Y2_3463.
(3) dTDP-4-oxo-6-deoxy-D-glucose <=> dTDP-4-dehydro-beta-L-rhamnose (R06514, EC 5.1.3.13). Catalysed by dTDP-4-dehydrorhamnose 3,5-epimerase: AR1Y2_3461.
(4) dTDP-4-dehydro-beta-L-rhamnose <=> dTDP-L-rhamnose. dTDP-L-rhamnose + NADP+ <=> dTDP-4-dehydro-beta-L-rhamnose + NADPH + H+ (R02777, EC 1.1.1.133). Catalysed by dTDP-4-dehydrorhamnose reductase: AR1Y2_3462.

## Reaction sequence 8
(1) L-Serine <=> O-Acetyl-L-serine. L-Serine + Acetyl-CoA <=> O-Acetyl-L-serine + CoA (R00586, EC 2.3.1.30). Catalysed by serine O-acetyltransferase: AR1Y2_2385.
(2) O-Acetyl-L-serine + Hydrogen sulfide <=> L-Cysteine. O-Acetyl-L-serine + Hydrogen sulfide <=> L-Cysteine + Acetate (R00897, EC 2.5.1.47). Catalysed by cysteine synthase: AR1Y2_1435.

## Reaction sequence 9 (genes listed for only part of it)
(1) GTP <=> 2,5-Diamino-6-(5-phospho-D-ribosylamino)pyrimidin-4(3H)-one. GTP + 4 H2O <=> Formate + 2,5-Diamino-6-(5-phospho-D-ribosylamino)pyrimidin-4(3H)-one + 2 Orthophosphate (R00425, EC 3.5.4.25). Catalysed by 3,4-dihydroxy 2-butanone 4-phosphate synthase / GTP cyclohydrolase II: AR1Y2_0785.
(2) 2,5-Diamino-6-(5-phospho-D-ribosylamino)pyrimidin-4(3H)-one <=> 5-Amino-6-(5'-phosphoribosylamino)uracil. 2,5-Diamino-6-(5-phospho-D-ribosylamino)pyrimidin-4(3H)-one + H2O <=> 5-Amino-6-(5'-phosphoribosylamino)uracil + Ammonia (R03459, EC 3.5.4.26). Catalysed by diaminohydroxyphosphoribosylaminopyrimidine deaminase / 5-amino-6-(5-phosphoribosylamino)uracil reductase: AR1Y2_0783.
(3) 5-Amino-6-(5'-phosphoribosylamino)uracil <=> 5-Amino-6-(5'-phospho-D-ribitylamino)uracil. 5-Amino-6-(5'-phospho-D-ribitylamino)uracil + NADP+ <=> 5-Amino-6-(5'-phosphoribosylamino)uracil + NADPH + H+ (R03458, EC 1.1.1.193). Catalysed by diaminohydroxyphosphoribosylaminopyrimidine deaminase / 5-amino-6-(5-phosphoribosylamino)uracil reductase: AR1Y2_0783.
(4) 5-Amino-6-(5'-phospho-D-ribitylamino)uracil <=> 5-Amino-6-(1-D-ribitylamino)uracil. Reaction R07280. No gene is listed for this step.
(5) New starting compound: D-Ribulose 5-phosphate <=> L-3,4-Dihydroxybutan-2-one 4-phosphate. D-Ribulose 5-phosphate <=> L-3,4-Dihydroxybutan-2-one 4-phosphate + Formate (R07281, EC 4.1.99.12). Catalysed by 3,4-dihydroxy 2-butanone 4-phosphate synthase / GTP cyclohydrolase II: AR1Y2_0785.
(6) 5-Amino-6-(1-D-ribitylamino)uracil + L-3,4-Dihydroxybutan-2-one 4-phosphate <=> 6,7-Dimethyl-8-(D-ribityl)lumazine. 5-Amino-6-(1-D-ribitylamino)uracil + L-3,4-Dihydroxybutan-2-one 4-phosphate <=> 6,7-Dimethyl-8-(D-ribityl)lumazine + 2 H2O + Orthophosphate (R04457, EC 2.5.1.78). Catalysed by 6,7-dimethyl-8-ribityllumazine synthase: AR1Y2_0786.
(7) 6,7-Dimethyl-8-(D-ribityl)lumazine <=> Riboflavin. 2 6,7-Dimethyl-8-(D-ribityl)lumazine <=> Riboflavin + 5-Amino-6-(1-D-ribitylamino)uracil (R00066, EC 2.5.1.9). Catalysed by riboflavin synthase: AR1Y2_0784.
(8) Riboflavin <=> FMN. ATP + Riboflavin <=> ADP + FMN (R00549, EC 2.7.1.26). Catalysed by riboflavin kinase / FMN adenylyltransferase: AR1Y2_1787.
(9) FMN <=> FAD. ATP + FMN <=> Diphosphate + FAD (R00161, EC 2.7.7.2). Catalysed by riboflavin kinase / FMN adenylyltransferase: AR1Y2_1787.

## Reaction sequence 10 (genes listed for only part of it)
(1) D-Glyceraldehyde 3-phosphate + Pyruvate <=> 1-Deoxy-D-xylulose 5-phosphate. Pyruvate + D-Glyceraldehyde 3-phosphate <=> 1-Deoxy-D-xylulose 5-phosphate + CO2 (R05636, EC 2.2.1.7). Catalysed by 1-deoxy-D-xylulose-5-phosphate synthase: AR1Y2_1587.
(2) 1-Deoxy-D-xylulose 5-phosphate <=> 2-C-Methyl-D-erythritol 4-phosphate. 2-C-Methyl-D-erythritol 4-phosphate + NADP+ <=> 1-Deoxy-D-xylulose 5-phosphate + NADPH + H+ (R05688, EC 1.1.1.267). Catalysed by 1-deoxy-D-xylulose-5-phosphate reductoisomerase: AR1Y2_1822.
(3) 2-C-Methyl-D-erythritol 4-phosphate <=> 4-(Cytidine 5'-diphospho)-2-C-methyl-D-erythritol. 2-C-Methyl-D-erythritol 4-phosphate + CTP <=> 4-(Cytidine 5'-diphospho)-2-C-methyl-D-erythritol + Diphosphate (R05633, EC 2.7.7.60). Catalysed by 2-C-methyl-D-erythritol 4-phosphate cytidylyltransferase: AR1Y2_3124.
(4) 4-(Cytidine 5'-diphospho)-2-C-methyl-D-erythritol <=> 2-Phospho-4-(cytidine 5'-diphospho)-2-C-methyl-D-erythritol. 4-(Cytidine 5'-diphospho)-2-C-methyl-D-erythritol + ATP <=> 2-Phospho-4-(cytidine 5'-diphospho)-2-C-methyl-D-erythritol + ADP (R05634, EC 2.7.1.148). Catalysed by 4-diphosphocytidyl-2-C-methyl-D-erythritol kinase: AR1Y2_3491.
(5) 2-Phospho-4-(cytidine 5'-diphospho)-2-C-methyl-D-erythritol <=> 2-C-Methyl-D-erythritol 2,4-cyclodiphosphate. 2-Phospho-4-(cytidine 5'-diphospho)-2-C-methyl-D-erythritol <=> 2-C-Methyl-D-erythritol 2,4-cyclodiphosphate + CMP (R05637, EC 4.6.1.12). Catalysed by 2-C-methyl-D-erythritol 2,4-cyclodiphosphate synthase: AR1Y2_0940.
(6) 2-C-Methyl-D-erythritol 2,4-cyclodiphosphate <=> 1-Hydroxy-2-methyl-2-butenyl 4-diphosphate. 2-C-Methyl-D-erythritol 2,4-cyclodiphosphate + 2 Reduced ferredoxin <=> 1-Hydroxy-2-methyl-2-butenyl 4-diphosphate + H2O + 2 Oxidized ferredoxin (R08689, EC 1.17.7.1). Catalysed by (E)-4-hydroxy-3-methylbut-2-enyl-diphosphate synthase: AR1Y2_1820. Alternatively: 1-Hydroxy-2-methyl-2-butenyl 4-diphosphate + H2O + Oxidized flavodoxin <=> 2-C-Methyl-D-erythritol 2,4-cyclodiphosphate + Reduced flavodoxin (R10859, EC 1.17.7.3). Catalysed by (E)-4-hydroxy-3-methylbut-2-enyl-diphosphate synthase: AR1Y2_1820.
(7) 1-Hydroxy-2-methyl-2-butenyl 4-diphosphate <=> Isopentenyl diphosphate. Reaction R05884. No gene is listed for this step.
(8) Isopentenyl diphosphate <=> Dimethylallyl diphosphate. Reaction R01123. No gene is listed for this step.

## Reaction sequence 11 (genes listed for only part of it)
(1) L-Glutamyl-tRNA(Glu) <=> (S)-4-Amino-5-oxopentanoate. L-Glutamyl-tRNA(Glu) + NADPH + H+ <=> (S)-4-Amino-5-oxopentanoate + tRNA(Glu) + NADP+ (R04109, EC 1.2.1.70). Catalysed by glutamyl-tRNA reductase: AR1Y2_1915.
(2) (S)-4-Amino-5-oxopentanoate <=> 5-Aminolevulinate. 5-Aminolevulinate <=> (S)-4-Amino-5-oxopentanoate (R02272, EC 5.4.3.8). Catalysed by glutamate-1-semialdehyde 2,1-aminomutase: AR1Y2_1911, AR1Y2_3368.
(3) 5-Aminolevulinate <=> Porphobilinogen. 2 5-Aminolevulinate <=> Porphobilinogen + 2 H2O (R00036, EC 4.2.1.24). Catalysed by porphobilinogen synthase: AR1Y2_1912.
(4) Porphobilinogen <=> Hydroxymethylbilane. 4 Porphobilinogen + H2O <=> Hydroxymethylbilane + 4 Ammonia (R00084, EC 2.5.1.61). Catalysed by hydroxymethylbilane synthase: AR1Y2_1913.
(5) Hydroxymethylbilane <=> Uroporphyrinogen III. Hydroxymethylbilane <=> Uroporphyrinogen III + H2O (R03165, EC 4.2.1.75). Catalysed by uroporphyrinogen III methyltransferase / synthase: AR1Y2_1852.
(6) Uroporphyrinogen III <=> Precorrin 2. 2 S-Adenosyl-L-methionine + Uroporphyrinogen III <=> 2 S-Adenosyl-L-homocysteine + Precorrin 2 (R03194, EC 2.1.1.107). Catalysed by uroporphyrinogen III methyltransferase / synthase: AR1Y2_1852.
(7) Precorrin 2 <=> Sirohydrochlorin. Precorrin 2 + NAD+ <=> Sirohydrochlorin + NADH + H+ (R03947, EC 1.3.1.76). Catalysed by precorrin-2 dehydrogenase: AR1Y2_1914.
(8) Sirohydrochlorin <=> Siroheme. Reaction R02864. No gene is listed for this step.

## Reaction sequence 12 (genes listed for only part of it)
(1) Phosphoenolpyruvate + D-Erythrose 4-phosphate <=> 2-Dehydro-3-deoxy-D-arabino-heptonate 7-phosphate. Phosphoenolpyruvate + D-Erythrose 4-phosphate + H2O <=> 2-Dehydro-3-deoxy-D-arabino-heptonate 7-phosphate + Orthophosphate (R01826, EC 2.5.1.54). Catalysed by 3-deoxy-7-phosphoheptulonate synthase: AR1Y2_0896; 3-deoxy-7-phosphoheptulonate synthase: AR1Y2_0288.
(2) 2-Dehydro-3-deoxy-D-arabino-heptonate 7-phosphate <=> 3-Dehydroquinate. 2-Dehydro-3-deoxy-D-arabino-heptonate 7-phosphate <=> 3-Dehydroquinate + Orthophosphate (R03083, EC 4.2.3.4). Catalysed by 3-dehydroquinate synthase: AR1Y2_2288.
(3) 3-Dehydroquinate <=> 3-Dehydroshikimate. 3-Dehydroquinate <=> 3-Dehydroshikimate + H2O (R03084, EC 4.2.1.10). Catalysed by 3-dehydroquinate dehydratase I: AR1Y2_1549, AR1Y2_1552; 3-dehydroquinate dehydratase II: AR1Y2_1564.
(4) 3-Dehydroshikimate <=> Shikimate. Reaction R02413. No gene is listed for this step.
(5) Shikimate <=> Shikimate 3-phosphate. ATP + Shikimate <=> ADP + Shikimate 3-phosphate (R02412, EC 2.7.1.71). Catalysed by shikimate kinase: AR1Y2_1570, AR1Y2_3324.
(6) Shikimate 3-phosphate <=> 5-O-(1-Carboxyvinyl)-3-phosphoshikimate. Phosphoenolpyruvate + Shikimate 3-phosphate <=> Orthophosphate + 5-O-(1-Carboxyvinyl)-3-phosphoshikimate (R03460, EC 2.5.1.19). Catalysed by 3-phosphoshikimate 1-carboxyvinyltransferase: AR1Y2_1130.
(7) 5-O-(1-Carboxyvinyl)-3-phosphoshikimate <=> Chorismate. 5-O-(1-Carboxyvinyl)-3-phosphoshikimate <=> Chorismate + Orthophosphate (R01714, EC 4.2.3.5). Catalysed by chorismate synthase: AR1Y2_0913.

## Reaction sequence 13 (genes listed for only part of it)
(1) L-Aspartate <=> 4-Phospho-L-aspartate. Reaction R00480 (AR1Y2_3156), as in step 1 of reaction sequence 3.
(2) 4-Phospho-L-aspartate <=> L-Aspartate 4-semialdehyde. Reaction R02291 (AR1Y2_2099), as in step 2 of reaction sequence 3.
(3) L-Aspartate 4-semialdehyde <=> L-Homoserine. L-Homoserine + NAD+ <=> L-Aspartate 4-semialdehyde + NADH + H+ (R01773, EC 1.1.1.3). Catalysed by homoserine dehydrogenase: AR1Y2_0705, AR1Y2_3158. Alternatively: L-Homoserine + NADP+ <=> L-Aspartate 4-semialdehyde + NADPH + H+ (R01775, EC 1.1.1.3). Catalysed by homoserine dehydrogenase: AR1Y2_0705, AR1Y2_3158.
(4) L-Homoserine <=> O-Phospho-L-homoserine. Reaction R01771. No gene is listed for this step.
(5) O-Phospho-L-homoserine <=> L-Threonine. O-Phospho-L-homoserine + H2O <=> L-Threonine + Orthophosphate (R01466, EC 4.2.3.1). Catalysed by threonine synthase: AR1Y2_0902.

## Reaction sequence 14 (genes listed for only part of it)
(1) Ammonia <=> L-Glutamine. ATP + L-Glutamate + Ammonia <=> ADP + Orthophosphate + L-Glutamine (R00253, EC 6.3.1.2). Catalysed by glutamine synthetase: AR1Y2_1180, AR1Y2_2642.
(2) L-Glutamine <=> Carbamoyl phosphate. 2 ATP + L-Glutamine + HCO3- + H2O <=> 2 ADP + Orthophosphate + L-Glutamate + Carbamoyl phosphate (R00575, EC 6.3.5.5). Catalysed by carbamoyl-phosphate synthase large subunit: AR1Y2_2643; carbamoyl-phosphate synthase small subunit: AR1Y2_2644.
(3) Carbamoyl phosphate <=> L-Citrulline. Carbamoyl phosphate + L-Ornithine <=> Orthophosphate + L-Citrulline (R01398, EC 2.1.3.3). Catalysed by ornithine carbamoyltransferase: AR1Y2_2917.
(4) L-Citrulline <=> N-(L-Arginino)succinate. ATP + L-Citrulline + L-Aspartate <=> AMP + Diphosphate + N-(L-Arginino)succinate (R01954, EC 6.3.4.5). Catalysed by argininosuccinate synthase: AR1Y2_2089.
(5) N-(L-Arginino)succinate <=> L-Arginine. N-(L-Arginino)succinate <=> Fumarate + L-Arginine (R01086, EC 4.3.2.1). Catalysed by argininosuccinate lyase: AR1Y2_2094.
(6) L-Arginine <=> CO2 + Ammonia. Reaction R13308. No gene is listed for this step.

## Reaction sequence 15 (genes listed for only part of it)
(1) D-Glucose 1-phosphate <=> ADP-glucose. ATP + D-Glucose 1-phosphate <=> Diphosphate + ADP-glucose (R00948, EC 2.7.7.27). Catalysed by glucose-1-phosphate adenylyltransferase: AR1Y2_2317, AR1Y2_2318.
(2) ADP-glucose <=> Amylose. ADP-glucose + Amylose <=> ADP + Amylose (R02421, EC 2.4.1.21). Catalysed by starch synthase: AR1Y2_2316.
(3) Amylose <=> Starch (R02110, EC 2.4.1.18). Catalysed by 1,4-alpha-glucan branching enzyme: AR1Y2_2319.
(4) Starch <=> Maltodextrin. Starch + n H2O <=> (n+1) Maltodextrin (R11261, EC 3.2.1.68). Catalysed by isoamylase: AR1Y2_3382.
(5) Maltodextrin <=> 1-alpha-D-[(1->4)-alpha-D-Glucosyl](n-1)-alpha-D-glucopyranoside. Reaction R01824. No gene is listed for this step.
(6) 1-alpha-D-[(1->4)-alpha-D-Glucosyl](n-1)-alpha-D-glucopyranoside <=> alpha,alpha-Trehalose. Reaction R11256. No gene is listed for this step.

## Reaction sequence 16
(1) Chorismate <=> Prephenate (R01715, EC 5.4.99.5). Catalysed by chorismate mutase: AR1Y2_3159; chorismate mutase / prephenate dehydratase: AR1Y2_0773.
(2) Prephenate <=> Phenylpyruvate. Prephenate <=> Phenylpyruvate + H2O + CO2 (R01373, EC 4.2.1.51). Catalysed by chorismate mutase / prephenate dehydratase: AR1Y2_0773.
(3) Phenylpyruvate <=> L-Phenylalanine. L-Phenylalanine + 2-Oxoglutarate <=> Phenylpyruvate + L-Glutamate (R00694, EC 2.6.1.1, 2.6.1.9). Catalysed by histidinol-phosphate aminotransferase: AR1Y2_2731; aspartate aminotransferase: AR1Y2_2732.

## Reaction sequence 17
(1) Dimethylallyl diphosphate + Isopentenyl diphosphate <=> Geranyl diphosphate. Dimethylallyl diphosphate + Isopentenyl diphosphate <=> Diphosphate + Geranyl diphosphate (R01658, EC 2.5.1.1). Catalysed by geranylgeranyl diphosphate synthase, type II: AR1Y2_1586.
(2) Geranyl diphosphate + Isopentenyl diphosphate <=> trans,trans-Farnesyl diphosphate. Geranyl diphosphate + Isopentenyl diphosphate <=> Diphosphate + trans,trans-Farnesyl diphosphate (R02003, EC 2.5.1.10). Catalysed by geranylgeranyl diphosphate synthase, type II: AR1Y2_1586.
(3) trans,trans-Farnesyl diphosphate + Isopentenyl diphosphate <=> Geranylgeranyl diphosphate. trans,trans-Farnesyl diphosphate + Isopentenyl diphosphate <=> Diphosphate + Geranylgeranyl diphosphate (R02061, EC 2.5.1.29). Catalysed by geranylgeranyl diphosphate synthase, type II: AR1Y2_1586.

## Further reactions
* Acetyl-CoA <=> Acetoacetyl-CoA. 2 Acetyl-CoA <=> CoA + Acetoacetyl-CoA (R00238, EC 2.3.1.9). Catalysed by acetyl-CoA C-acetyltransferase: AR1Y2_2239.
* trans-Anhydromevalonate 5-phosphate <=> Isopentenyl phosphate. trans-Anhydromevalonate 5-phosphate <=> Isopentenyl phosphate + CO2 (R12895, EC 4.1.1.126). Catalysed by flavin prenyltransferase: AR1Y2_0125.
* L-Glutamate <=> L-Glutamyl-tRNA(Glu). tRNA(Glu) + L-Glutamate + ATP <=> L-Glutamyl-tRNA(Glu) + Diphosphate + AMP (R05578, EC 6.1.1.17). Catalysed by glutamyl-tRNA synthetase: AR1Y2_2420.
* 2-Phosphoglycolate <=> Glycolate. 2-Phosphoglycolate + H2O <=> Glycolate + Orthophosphate (R01334, EC 3.1.3.18). Catalysed by phosphoglycolate phosphatase: AR1Y2_1681, AR1Y2_3104.
* Glycine <=> L-Serine. 5,10-Methylenetetrahydrofolate + Glycine + H2O <=> Tetrahydrofolate + L-Serine (R00945, EC 2.1.2.1). Catalysed by glycine hydroxymethyltransferase: AR1Y2_1964.
* Glycine <=> Ammonia. Glycine + Tetrahydrofolate + NAD+ <=> 5,10-Methylenetetrahydrofolate + Ammonia + CO2 + NADH + H+ (R01221, EC 1.4.1.27). Catalysed by dihydrolipoyl dehydrogenase: AR1Y2_1812.
* 4-Hydroxy-3-polyprenylbenzoate <=> 2-Polyprenylphenol. 2-Polyprenylphenol + CO2 <=> 4-Hydroxy-3-polyprenylbenzoate (R04985, EC 4.1.1.98). Catalysed by flavin prenyltransferase: AR1Y2_0125.
* D-Fructose 6-phosphate <=> D-Mannose 6-phosphate. D-Mannose 6-phosphate <=> D-Fructose 6-phosphate (R00772, EC 5.3.1.8). Catalysed by mannose-6-phosphate isomerase: AR1Y2_1253.
* Anthraniloyl-CoA <=> 2-Methylquinolin-4-ol. Anthraniloyl-CoA + 2 Malonyl-CoA <=> 2-Methylquinolin-4-ol + 3 CO2 + 3 CoA (R12049, EC 2.3.1.-). Catalysed by acyl carrier protein: AR1Y2_3246.
* Indoleglycerol phosphate <=> Indole. Indoleglycerol phosphate <=> Indole + D-Glyceraldehyde 3-phosphate (R02340, EC 4.2.1.20). Catalysed by tryptophan synthase alpha chain: AR1Y2_2827, AR1Y2_3343; tryptophan synthase beta chain: AR1Y2_2828; tryptophan synthase beta chain: AR1Y2_1661.
* L-Methionine <=> S-Adenosyl-L-methionine. Orthophosphate + Diphosphate + S-Adenosyl-L-methionine <=> ATP + L-Methionine + H2O (R00177, EC 2.5.1.6). Catalysed by S-adenosylmethionine synthetase: AR1Y2_3321.
* Acetyl-CoA + Oxaloacetate <=> Citrate. Citrate + CoA <=> Acetyl-CoA + H2O + Oxaloacetate (R00351, EC 2.3.3.1). Catalysed by citrate synthase: AR1Y2_0699, AR1Y2_2817.
* Citrate <=> cis-Aconitate. Citrate <=> cis-Aconitate + H2O (R01325, EC 4.2.1.3). Catalysed by aconitate hydratase: AR1Y2_2128.

The pathway described above: Biosynthesis of secondary metabolites - Anaerostipes rhamnosivorans
KEGG pathway arf01110
Class: Pathway map
